# Microbial metabolism in diverse environments - Granulosicoccus antarcticus (part 3 of 3)
KEGG pathway gai01120
Organism: Granulosicoccus antarcticus (Prokaryotes > Bacteria > other Gammaproteobacteria > Granulosicoccus)
The steps and any description are KEGG's general ones. This genome's genes are matched to them by orthology.

Further reactions:
- UDP-glucose <=> UDP-glucuronate. UDP-glucose + H2O + 2 NAD+ <=> UDP-glucuronate + 2 NADH + 2 H+ (R00286, EC 1.1.1.22). Catalysed by UDPglucose 6-dehydrogenase: rkpK (IMCC3135_22285).
- (R)-Lactate <=> Pyruvate. (R)-Lactate + NAD+ <=> Pyruvate + NADH + H+ (R00704, EC 1.1.1.28). Catalysed by D-lactate dehydrogenase (quinone): dld (IMCC3135_12505).
- Ethanol <=> Acetaldehyde. Ethanol + NAD+ <=> Acetaldehyde + NADH + H+ (R00754, EC 1.1.1.1). Catalysed by S-(hydroxymethyl)glutathione dehydrogenase / alcohol dehydrogenase: flhA_2; alcohol dehydrogenase, propanol-preferring: IMCC3135_32635; alcohol / (R,R)-butanediol / aldehyde dehydrogenase: adh.
- D-Fructose 1-phosphate <=> Glycerone phosphate. D-Fructose 1-phosphate <=> Glycerone phosphate + D-Glyceraldehyde (R02568, EC 4.1.2.13). Catalysed by fructose-bisphosphate aldolase, class I: IMCC3135_10800; fructose-bisphosphate aldolase, class II: fba_1, fba_2; fructose-bisphosphate aldolase, class I: fbaB.
- alpha-D-Glucose <=> beta-D-Glucose (R01602, EC 5.1.3.3). Catalysed by aldose 1-epimerase: galM (IMCC3135_11665).
- beta-D-Glucose <=> D-Glucono-1,5-lactone. beta-D-Glucose + NAD+ <=> D-Glucono-1,5-lactone + NADH + H+ (R01520, EC 1.1.1.47). Catalysed by glucose 1-dehydrogenase: gdhIV (IMCC3135_23195).
- D-Glucono-1,5-lactone <=> D-Gluconic acid. D-Glucono-1,5-lactone + H2O <=> D-Gluconic acid (R01519, EC 3.1.1.17). Catalysed by gluconolactonase: gnl_1 (IMCC3135_00795), gnl_2 (IMCC3135_09610), gnl_3 (IMCC3135_20930).
- beta-D-Glucose <=> D-Glucono-1,5-lactone. beta-D-Glucose + NADP+ <=> D-Glucono-1,5-lactone + NADPH + H+ (R01521, EC 1.1.1.47). Catalysed by glucose 1-dehydrogenase: gdhIV.
- beta-D-Glucose <=> beta-D-Glucose 6-phosphate. ATP + beta-D-Glucose <=> ADP + beta-D-Glucose 6-phosphate (R01600, EC 2.7.1.2). Catalysed by glucokinase: glk (IMCC3135_11925).
- alpha-D-Glucose <=> alpha-D-Glucose 6-phosphate. ATP + alpha-D-Glucose <=> ADP + alpha-D-Glucose 6-phosphate (R01786, EC 2.7.1.2). Catalysed by glucokinase: glk.
- D-Glucose 1-phosphate <=> alpha-D-Glucose 6-phosphate (R00959, EC 5.4.2.2). Catalysed by phosphoglucomutase: pgm (IMCC3135_11175); phosphomannomutase / phosphoglucomutase: algC (IMCC3135_32945).
- myo-Inositol <=> 2,4,6/3,5-Pentahydroxycyclohexanone. myo-Inositol + NAD+ <=> 2,4,6/3,5-Pentahydroxycyclohexanone + NADH + H+ (R01183, EC 1.1.1.18). Catalysed by myo-inositol 2-dehydrogenase / D-chiro-inositol 1-dehydrogenase: idhA_1 (IMCC3135_06330), idhA_2 (IMCC3135_16520).
- 2,4,6/3,5-Pentahydroxycyclohexanone <=> 3D-3,5/4-Trihydroxycyclohexane-1,2-dione. 2,4,6/3,5-Pentahydroxycyclohexanone <=> 3D-3,5/4-Trihydroxycyclohexane-1,2-dione + H2O (R02782, EC 4.2.1.44). Catalysed by inosose dehydratase: iolE_1 (IMCC3135_16510), iolE_2 (IMCC3135_21450).
- 3D-3,5/4-Trihydroxycyclohexane-1,2-dione <=> 5-Deoxy-D-glucuronate. 3D-3,5/4-Trihydroxycyclohexane-1,2-dione + H2O <=> 5-Deoxy-D-glucuronate (R08603, EC 3.7.1.22). Catalysed by 3D-(3,5/4)-trihydroxycyclohexane-1,2-dione acylhydrolase (decyclizing): iolD (IMCC3135_21445).
- 5-Deoxy-D-glucuronate <=> 2-Deoxy-5-keto-D-gluconic acid (R08503, EC 5.3.1.30). Catalysed by 5-deoxy-glucuronate isomerase: iolB_1 (IMCC3135_16505), iolB_2 (IMCC3135_21435).
- 2-Deoxy-5-keto-D-gluconic acid <=> 2-Deoxy-5-keto-D-gluconic acid 6-phosphate. 2-Deoxy-5-keto-D-gluconic acid + ATP <=> 2-Deoxy-5-keto-D-gluconic acid 6-phosphate + ADP (R05661, EC 2.7.1.92). Catalysed by 5-dehydro-2-deoxygluconokinase: iolC_1 (IMCC3135_16515), iolC_2 (IMCC3135_21440).
- D-Glucuronate <=> D-Fructuronate (R01482, EC 5.3.1.12). Catalysed by glucuronate isomerase: uxaC.
- Pyridoxamine <=> Pyridoxal. Pyridoxamine + H2O + Oxygen <=> Pyridoxal + Ammonia + Hydrogen peroxide (R01710, EC 1.4.3.5). Catalysed by pyridoxamine 5'-phosphate oxidase: pdxH (IMCC3135_10585).
- Pyridoxine <=> Pyridoxal. Pyridoxine + Oxygen <=> Pyridoxal + Hydrogen peroxide (R01711, EC 1.4.3.5). Catalysed by pyridoxamine 5'-phosphate oxidase: pdxH.
- O-Phospho-L-homoserine <=> L-Threonine. O-Phospho-L-homoserine + H2O <=> L-Threonine + Orthophosphate (R01466, EC 4.2.3.1). Catalysed by threonine synthase: thrC (IMCC3135_25380).
- L-Threonine <=> Glycine. L-Threonine <=> Glycine + Acetaldehyde (R00751, EC 4.1.2.48). Catalysed by threonine aldolase: ltaE (IMCC3135_32210).
- L-Homoserine <=> L-Aspartate 4-semialdehyde. L-Homoserine + NAD+ <=> L-Aspartate 4-semialdehyde + NADH + H+ (R01773, EC 1.1.1.3). Catalysed by homoserine dehydrogenase: hom (IMCC3135_25385).
- L-Homoserine <=> L-Aspartate 4-semialdehyde. L-Homoserine + NADP+ <=> L-Aspartate 4-semialdehyde + NADPH + H+ (R01775, EC 1.1.1.3). Catalysed by homoserine dehydrogenase: hom.
- L-Homoserine <=> O-Succinyl-L-homoserine. Succinyl-CoA + L-Homoserine <=> CoA + O-Succinyl-L-homoserine (R01777, EC 2.3.1.46). Catalysed by homoserine O-succinyltransferase/O-acetyltransferase: metA (IMCC3135_04925).
- L-Rhamnose <=> L-Rhamnulose (R02437, EC 5.3.1.14). Catalysed by L-rhamnose isomerase / sugar isomerase: IMCC3135_20970.
- (S)-Lactaldehyde <=> (S)-Lactate. (S)-Lactaldehyde + NAD+ + H2O <=> (S)-Lactate + NADH + H+ (R01446, EC 1.2.1.22). Catalysed by lactaldehyde dehydrogenase / glycolaldehyde dehydrogenase: vejAHGD, aldA_1.
- (S)-Lactate <=> Pyruvate. (S)-Lactate + NAD+ <=> Pyruvate + NADH + H+ (R00703, EC 1.1.1.27). Catalysed by L-lactate dehydrogenase: ldh (IMCC3135_31445).
- 2-Dehydro-3-deoxy-L-rhamnonate <=> 2,4-Diketo-3-deoxy-L-fuconate. 2-Dehydro-3-deoxy-L-rhamnonate + NAD+ <=> 2,4-Diketo-3-deoxy-L-fuconate + NADH + H+ (R11339, EC 1.1.1.401). Catalysed by 2-dehydro-3-deoxy-L-rhamnonate dehydrogenase (NAD+): fabG_4 (IMCC3135_16660).
- D-Mannonate <=> D-Fructuronate. D-Mannonate + NAD+ <=> D-Fructuronate + NADH + H+ (R02454, EC 1.1.1.57). Catalysed by fructuronate reductase: por (IMCC3135_08855).
- epsilon-Caprolactone <=> 6-Hydroxyhexanoic acid. epsilon-Caprolactone + H2O <=> 6-Hydroxyhexanoic acid (R03751, EC 3.1.1.17). Catalysed by gluconolactonase: gnl_1, gnl_2, gnl_3.
- N-Succinyl-LL-2,6-diaminoheptanedioate <=> LL-2,6-Diaminoheptanedioate. N-Succinyl-LL-2,6-diaminoheptanedioate + H2O <=> Succinate + LL-2,6-Diaminoheptanedioate (R02734, EC 3.5.1.18). Catalysed by succinyl-diaminopimelate desuccinylase: argE_1 (IMCC3135_14915), dapE_1 (IMCC3135_16605), dapE_3 (IMCC3135_25545), dapE_4 (IMCC3135_31950).
- LL-2,6-Diaminoheptanedioate <=> meso-2,6-Diaminoheptanedioate (R02735, EC 5.1.1.7). Catalysed by diaminopimelate epimerase: dapF (IMCC3135_00070).
- meso-2,6-Diaminoheptanedioate <=> L-Lysine. meso-2,6-Diaminoheptanedioate <=> L-Lysine + CO2 (R00451, EC 4.1.1.20). Catalysed by diaminopimelate decarboxylase: lysA (IMCC3135_00065).
- 4-Hydroxy-3-methoxy-benzaldehyde <=> Vanillate. 4-Hydroxy-3-methoxy-benzaldehyde + NAD+ + H2O <=> Vanillate + NADH + H+ (R05699, EC 1.2.1.67). Catalysed by vanillin dehydrogenase: vdh_2 (IMCC3135_15570).
- 2-Carboxy-2,5-dihydro-5-oxofuran-2-acetate <=> 3-Carboxy-cis,cis-muconate (R03307, EC 5.5.1.2). Catalysed by 3-carboxy-cis,cis-muconate cycloisomerase: pcaB (IMCC3135_15580).
- 2-Carboxy-2,5-dihydro-5-oxofuran-2-acetate <=> 2-Oxo-2,3-dihydrofuran-5-acetate. 2-Carboxy-2,5-dihydro-5-oxofuran-2-acetate <=> 2-Oxo-2,3-dihydrofuran-5-acetate + CO2 (R03470, EC 4.1.1.44). Catalysed by 4-carboxymuconolactone decarboxylase: IMCC3135_15600.
- D-Allose <=> D-Allose 6-phosphate. ATP + D-Allose <=> ADP + D-Allose 6-phosphate (R03576, EC 2.7.1.55). Catalysed by allose kinase: alsK (IMCC3135_33870).
- 3-Hydroxy-3-(4-methylpent-3-en-1-yl)glutaryl-CoA <=> 7-Methyl-3-oxo-6-octenoyl-CoA. 3-Hydroxy-3-(4-methylpent-3-en-1-yl)glutaryl-CoA <=> 7-Methyl-3-oxo-6-octenoyl-CoA + Acetate (R08090, EC 4.1.3.4). Catalysed by hydroxymethylglutaryl-CoA lyase: yngG (IMCC3135_14190), liuE (IMCC3135_26990).
- 7-Methyl-3-oxo-6-octenoyl-CoA <=> 5-Methylhex-4-enoyl-CoA + Acetyl-CoA. 7-Methyl-3-oxo-6-octenoyl-CoA + CoA <=> 5-Methylhex-4-enoyl-CoA + Acetyl-CoA (R08091, EC 2.3.1.16). Catalysed by acetyl-CoA acyltransferase: fadA_1, fadA_3.
- (2E)-5-Methylhexa-2,4-dienoyl-CoA <=> 3-Hydroxy-5-methylhex-4-enoyl-CoA. (2E)-5-Methylhexa-2,4-dienoyl-CoA + H2O <=> 3-Hydroxy-5-methylhex-4-enoyl-CoA (R08093, EC 4.2.1.17). Catalysed by 3-hydroxyacyl-CoA dehydrogenase / enoyl-CoA hydratase / 3-hydroxybutyryl-CoA epimerase: fadJ_1, fadJ_2; 3-hydroxyacyl-CoA dehydrogenase / enoyl-CoA hydratase / 3-hydroxybutyryl-CoA epimerase / enoyl-CoA isomerase: fadB_2.
- 3-Hydroxy-5-methylhex-4-enoyl-CoA <=> 5-Methyl-3-oxo-4-hexenoyl-CoA. 3-Hydroxy-5-methylhex-4-enoyl-CoA + NAD+ <=> 5-Methyl-3-oxo-4-hexenoyl-CoA + NADH + H+ (R08094, EC 1.1.1.35). Catalysed by 3-hydroxyacyl-CoA dehydrogenase / enoyl-CoA hydratase / 3-hydroxybutyryl-CoA epimerase: fadJ_1, fadJ_2; 3-hydroxyacyl-CoA dehydrogenase / enoyl-CoA hydratase / 3-hydroxybutyryl-CoA epimerase / enoyl-CoA isomerase: fadB_2.
- 5-Methyl-3-oxo-4-hexenoyl-CoA <=> 3-Methylcrotonyl-CoA. 5-Methyl-3-oxo-4-hexenoyl-CoA + CoA <=> 3-Methylcrotonyl-CoA + Acetyl-CoA (R08095, EC 2.3.1.16). Catalysed by acetyl-CoA acyltransferase: fadA_1, fadA_3.
- (S)-4-Hydroxymandelate <=> 4-Hydroxyphenylglyoxylate. (S)-4-Hydroxymandelate + Acceptor <=> 4-Hydroxyphenylglyoxylate + Reduced acceptor (R04160, EC 1.1.99.31). Catalysed by (S)-mandelate dehydrogenase: mdlB_1 (IMCC3135_15650).
- O-Phospho-L-serine <=> 3-Phosphonooxypyruvate. O-Phospho-L-serine + 2-Oxoglutarate <=> 3-Phosphonooxypyruvate + L-Glutamate (R04173, EC 2.6.1.52). Catalysed by phosphoserine aminotransferase: serC (IMCC3135_25840).
- 2,3,4,5-Tetrahydrodipicolinate <=> (2S,4S)-4-Hydroxy-2,3,4,5-tetrahydrodipicolinate. 2,3,4,5-Tetrahydrodipicolinate + NAD+ + H2O <=> (2S,4S)-4-Hydroxy-2,3,4,5-tetrahydrodipicolinate + NADH + H+ (R04198, EC 1.17.1.8). Catalysed by 4-hydroxy-tetrahydrodipicolinate reductase: dapB (IMCC3135_24020).
- 2,3,4,5-Tetrahydrodipicolinate <=> (2S,4S)-4-Hydroxy-2,3,4,5-tetrahydrodipicolinate. 2,3,4,5-Tetrahydrodipicolinate + NADP+ + H2O <=> (2S,4S)-4-Hydroxy-2,3,4,5-tetrahydrodipicolinate + NADPH + H+ (R04199, EC 1.17.1.8). Catalysed by 4-hydroxy-tetrahydrodipicolinate reductase: dapB.
- Protoanemonin <=> cis-Acetylacrylate. Protoanemonin + H2O <=> cis-Acetylacrylate (R05510, EC 3.1.1.45). Catalysed by carboxymethylenebutenolidase: clcD (IMCC3135_26085).
- 2,3,4,5-Tetrahydrodipicolinate <=> N-Succinyl-2-L-amino-6-oxoheptanedioate. Succinyl-CoA + 2,3,4,5-Tetrahydrodipicolinate + H2O <=> CoA + N-Succinyl-2-L-amino-6-oxoheptanedioate (R04365, EC 2.3.1.117). Catalysed by 2,3,4,5-tetrahydropyridine-2,6-dicarboxylate N-succinyltransferase: dapD (IMCC3135_26100).
- N-Succinyl-LL-2,6-diaminoheptanedioate <=> N-Succinyl-2-L-amino-6-oxoheptanedioate. N-Succinyl-LL-2,6-diaminoheptanedioate + 2-Oxoglutarate <=> N-Succinyl-2-L-amino-6-oxoheptanedioate + L-Glutamate (R04475, EC 2.6.1.17). Catalysed by acetylornithine/N-succinyldiaminopimelate aminotransferase: argD (IMCC3135_31870); N-succinyldiaminopimelate aminotransferase: dapL (IMCC3135_26095).
- cis-4-Carboxymethylenebut-2-en-4-olide <=> 2-Maleylacetate. cis-4-Carboxymethylenebut-2-en-4-olide + H2O <=> 2-Maleylacetate (R03893, EC 3.1.1.45). Catalysed by carboxymethylenebutenolidase: clcD.
- Ethanol <=> Acetaldehyde. Ethanol + 2 Ferricytochrome c <=> 2 Ferrocytochrome c + Acetaldehyde + 2 H+ (R05198, EC 1.1.2.8). Catalysed by alcohol dehydrogenase (cytochrome c): qedA (IMCC3135_20825).
- 1,2-Dichloroethane <=> 2-Chloroethanol. 1,2-Dichloroethane + H2O <=> 2-Chloroethanol + Hydrochloric acid (R05284, EC 3.8.1.5). Catalysed by haloalkane dehalogenase: linB (IMCC3135_16825), dhaA_1 (IMCC3135_16970), dhmA2 (IMCC3135_16985), dhaA_2 (IMCC3135_17030), dhaA_3 (IMCC3135_28350).
- 2-Chloroethanol <=> Chloroacetaldehyde. 2-Chloroethanol + 2 Ferricytochrome c <=> Chloroacetaldehyde + 2 Ferrocytochrome c + 2 H+ (R05285, EC 1.1.2.8). Catalysed by alcohol dehydrogenase (cytochrome c): qedA.
- Chloroacetaldehyde <=> Chloroacetic acid. Chloroacetaldehyde + NAD+ + H2O <=> Chloroacetic acid + NADH + H+ (R05286, EC 1.2.1.3). Catalysed by aldehyde dehydrogenase (NAD+): betB_3.
- Chloroacetic acid <=> Glycolate. Chloroacetic acid + H2O <=> Glycolate + Hydrochloric acid (R05287, EC 3.8.1.2, 3.8.1.3). Catalysed by 2-haloacid dehalogenase: hdl_IVa (IMCC3135_20240), dhlB (IMCC3135_23545); haloacetate dehalogenase: dehH1 (IMCC3135_09085).
- trans-1,3-Dichloropropene <=> trans-3-Chloro-2-propene-1-ol. trans-1,3-Dichloropropene + H2O <=> trans-3-Chloro-2-propene-1-ol + Hydrochloric acid (R05367, EC 3.8.1.5). Catalysed by haloalkane dehalogenase: linB, dhaA_1, dhmA2, dhaA_2, dhaA_3.
- trans-3-Chloro-2-propene-1-ol <=> trans-3-Chloroallyl aldehyde. trans-3-Chloro-2-propene-1-ol + NAD+ <=> trans-3-Chloroallyl aldehyde + NADH + H+ (R05233, EC 1.1.1.1). Catalysed by S-(hydroxymethyl)glutathione dehydrogenase / alcohol dehydrogenase: flhA_2; alcohol dehydrogenase, propanol-preferring: IMCC3135_32635.
- trans-3-Chloroallyl aldehyde <=> trans-3-Chloroacrylic acid. trans-3-Chloroallyl aldehyde + H2O <=> trans-3-Chloroacrylic acid + 2 H+ (R05237, EC 1.2.1.3). Catalysed by aldehyde dehydrogenase (NAD+): betB_3.
- cis-1,3-Dichloropropene <=> cis-3-Chloro-2-propene-1-ol. cis-1,3-Dichloropropene + H2O <=> cis-3-Chloro-2-propene-1-ol + Hydrochloric acid (R05368, EC 3.8.1.5). Catalysed by haloalkane dehalogenase: linB, dhaA_1, dhmA2, dhaA_2, dhaA_3.
- cis-3-Chloro-2-propene-1-ol <=> cis-3-Chloroallyl aldehyde. cis-3-Chloro-2-propene-1-ol + NAD+ <=> cis-3-Chloroallyl aldehyde + NADH + H+ (R05234, EC 1.1.1.1). Catalysed by S-(hydroxymethyl)glutathione dehydrogenase / alcohol dehydrogenase: flhA_2; alcohol dehydrogenase, propanol-preferring: IMCC3135_32635.
- cis-3-Chloroallyl aldehyde <=> cis-3-Chloroacrylic acid. cis-3-Chloroallyl aldehyde + H2O <=> cis-3-Chloroacrylic acid + 2 H+ (R05238, EC 1.2.1.3). Catalysed by aldehyde dehydrogenase (NAD+): betB_3.
- 1,3,4,6-Tetrachloro-1,4-cyclohexadiene <=> 2,4,5-Trichloro-2,5-cyclohexadiene-1-ol. 1,3,4,6-Tetrachloro-1,4-cyclohexadiene + H2O <=> 2,4,5-Trichloro-2,5-cyclohexadiene-1-ol + Hydrochloric acid (R05369, EC 3.8.1.5). Catalysed by haloalkane dehalogenase: linB, dhaA_1, dhmA2, dhaA_2, dhaA_3.
- 2,4,5-Trichloro-2,5-cyclohexadiene-1-ol <=> 2,5-Dichloro-2,5-cyclohexadiene-1,4-diol. 2,4,5-Trichloro-2,5-cyclohexadiene-1-ol + H2O <=> 2,5-Dichloro-2,5-cyclohexadiene-1,4-diol + Hydrochloric acid (R05370, EC 3.8.1.5). Catalysed by haloalkane dehalogenase: linB, dhaA_1, dhmA2, dhaA_2, dhaA_3.
- Phenylacetaldehyde <=> Phenylacetic acid. Phenylacetaldehyde + NAD+ + H2O <=> Phenylacetic acid + NADH + H+ (R02536, EC 1.2.1.39). Catalysed by phenylacetaldehyde dehydrogenase: feaB_1 (IMCC3135_14185).
- Benzoylacetyl-CoA <=> Benzoyl-CoA. Benzoylacetyl-CoA + CoA <=> Benzoyl-CoA + Acetyl-CoA (R05506, EC 2.3.1.16). Catalysed by acetyl-CoA acyltransferase: fadA_1, fadA_3.
- 3-(3-Hydroxyphenyl)propanoic acid <=> 3-(2,3-Dihydroxyphenyl)propanoate. 3-(3-Hydroxyphenyl)propanoic acid + Oxygen + NADH + H+ <=> 3-(2,3-Dihydroxyphenyl)propanoate + H2O + NAD+ (R06786, EC 1.14.13.127). Catalysed by 3-(3-hydroxy-phenyl)propionate hydroxylase: mhpA.
- Phenylpropanoate <=> cis-3-(Carboxy-ethyl)-3,5-cyclo-hexadiene-1,2-diol. Phenylpropanoate + Oxygen + NADH + H+ <=> cis-3-(Carboxy-ethyl)-3,5-cyclo-hexadiene-1,2-diol + NAD+ (R06782, EC 1.14.12.19). Catalysed by 3-phenylpropionate/trans-cinnamate dioxygenase ferredoxin reductase component: thcD_1, thcD_2, thcD_3; 3-phenylpropionate/trans-cinnamate dioxygenase ferredoxin component: todB, ndoA.
- Lactoyl-CoA <=> (S)-Lactate. Lactoyl-CoA + Acetate <=> (S)-Lactate + Acetyl-CoA (R05508, EC 2.8.3.1). Catalysed by propionate CoA-transferase: carA_2 (IMCC3135_17435).
- cis-2-Chloro-4-carboxymethylenebut-2-en-1,4-olide <=> 2-Chloromaleylacetate. cis-2-Chloro-4-carboxymethylenebut-2-en-1,4-olide + H2O <=> 2-Chloromaleylacetate (R05511, EC 3.1.1.45). Catalysed by carboxymethylenebutenolidase: clcD.
- trans-4-Carboxymethylenebut-2-en-4-olide <=> 2-Maleylacetate. trans-4-Carboxymethylenebut-2-en-4-olide + H2O <=> 2-Maleylacetate (R06838, EC 3.1.1.45). Catalysed by carboxymethylenebutenolidase: clcD.
- D-Mannonate <=> 2-Dehydro-3-deoxy-D-gluconate. D-Mannonate <=> 2-Dehydro-3-deoxy-D-gluconate + H2O (R05606, EC 4.2.1.8). Catalysed by mannonate dehydratase: uxuA (IMCC3135_26670); mannonate dehydratase: rspA (IMCC3135_05530).
- 2,5-Dichloro-carboxymethylenebut-2-en-4-olide <=> 2,5-Dichloro-4-oxohex-2-enedioate. 2,5-Dichloro-carboxymethylenebut-2-en-4-olide + H2O <=> 2,5-Dichloro-4-oxohex-2-enedioate (R06835, EC 3.1.1.45). Catalysed by carboxymethylenebutenolidase: clcD.
- 1-Hydroxymethylnaphthalene <=> 1-Naphthaldehyde. 1-Hydroxymethylnaphthalene + NAD+ <=> 1-Naphthaldehyde + NADH + H+ (R06917, EC 1.1.1.1). Catalysed by S-(hydroxymethyl)glutathione dehydrogenase / alcohol dehydrogenase: flhA_2; alcohol dehydrogenase, propanol-preferring: IMCC3135_32635.
- (2-Naphthyl)methanol <=> 2-Naphthaldehyde. (2-Naphthyl)methanol + NAD+ <=> 2-Naphthaldehyde + NADH + H+ (R06927, EC 1.1.1.1). Catalysed by S-(hydroxymethyl)glutathione dehydrogenase / alcohol dehydrogenase: flhA_2; alcohol dehydrogenase, propanol-preferring: IMCC3135_32635.
- Phenylacetonitrile <=> 2-Phenylacetamide. Phenylacetonitrile + H2O <=> 2-Phenylacetamide (R07854, EC 4.2.1.84). Catalysed by nitrile hydratase subunit alpha: IMCC3135_04615; nitrile hydratase subunit beta: IMCC3135_04610.
- 2-Phenylacetamide <=> Phenylacetic acid. 2-Phenylacetamide + H2O <=> Phenylacetic acid + Ammonia (R02540, EC 3.5.1.4). Catalysed by amidase: amiB2.
- Phenylacetonitrile <=> Phenylacetic acid. Phenylacetonitrile + 2 H2O <=> Phenylacetic acid + Ammonia (R07855, EC 3.5.5.1). Catalysed by nitrilase: IMCC3135_05125, nitA (IMCC3135_18435).
- (S)-Mandelate <=> alpha-Oxo-benzeneacetic acid. (S)-Mandelate + FMN <=> alpha-Oxo-benzeneacetic acid + Reduced FMN (R07664, EC 1.1.99.31). Catalysed by (S)-mandelate dehydrogenase: mdlB_1.
- beta-1,2,3,4,5,6-Hexachlorocyclohexane <=> beta-2,3,4,5,6-Pentachlorocyclohexanol. beta-1,2,3,4,5,6-Hexachlorocyclohexane + H2O <=> beta-2,3,4,5,6-Pentachlorocyclohexanol + Hydrochloric acid (R07669, EC 3.8.1.5). Catalysed by haloalkane dehalogenase: linB, dhaA_1, dhmA2, dhaA_2, dhaA_3.
- beta-2,3,4,5,6-Pentachlorocyclohexanol <=> beta-2,3,5,6-Tetrachloro-1,4-cyclohexanediol. beta-2,3,4,5,6-Pentachlorocyclohexanol + H2O <=> beta-2,3,5,6-Tetrachloro-1,4-cyclohexanediol + Hydrochloric acid (R07670, EC 3.8.1.5). Catalysed by haloalkane dehalogenase: linB, dhaA_1, dhmA2, dhaA_2, dhaA_3.
- Bromoxynil <=> 3,5-Dibromo-4-hydroxybenzamide. Bromoxynil + H2O <=> 3,5-Dibromo-4-hydroxybenzamide (R07780, EC 4.2.1.84). Catalysed by nitrile hydratase subunit alpha: IMCC3135_04615; nitrile hydratase subunit beta: IMCC3135_04610.
- Benzonitrile <=> Benzoate. Benzonitrile + 2 H2O <=> Benzoate + Ammonia (R05591, EC 3.5.5.1). Catalysed by nitrilase: IMCC3135_05125, nitA.
- Benzonitrile <=> Benzamide. Benzonitrile + H2O <=> Benzamide (R05596, EC 4.2.1.84). Catalysed by nitrile hydratase subunit alpha: IMCC3135_04615; nitrile hydratase subunit beta: IMCC3135_04610.
- Benzamide <=> Benzoate. Benzamide + H2O <=> Benzoate + Ammonia (R05590, EC 3.5.1.4). Catalysed by amidase: amiB2.
- Trinitrotoluene <=> 4-Hydroxylamino-2,6-dinitrotoluene. Trinitrotoluene + 2 NADPH + 2 H+ <=> 4-Hydroxylamino-2,6-dinitrotoluene + 2 NADP+ + H2O (R08014, EC 1.-.-.-). Catalysed by N-ethylmaleimide reductase: nemA_1 (IMCC3135_02615), nemA_2 (IMCC3135_06670).
- Trinitrotoluene <=> 4-Hydroxylamino-2,6-dinitrotoluene. Trinitrotoluene + 2 NADH + 2 H+ <=> 4-Hydroxylamino-2,6-dinitrotoluene + 2 NAD+ + H2O (R08017, EC 1.-.-.-). Catalysed by N-ethylmaleimide reductase: nemA_1, nemA_2.
- Trinitrotoluene <=> 2-Hydroxylamino-4,6-dinitrotoluene. Trinitrotoluene + 2 NADH + 2 H+ <=> 2-Hydroxylamino-4,6-dinitrotoluene + 2 NAD+ + H2O (R08042, EC 1.-.-.-). Catalysed by N-ethylmaleimide reductase: nemA_1, nemA_2.
- Links (R)-(+)-Citronellal and Citronellate. (R)-(+)-Citronellal + NAD+ + H2O <=> Citronellate + NADH + H+ (R08087, EC 1.2.1.-). Catalysed by citronellol/citronellal dehydrogenase: tsaC1_2 (IMCC3135_11770).
- Links (S)-(-)-Citronellal and Citronellate. (S)-(-)-Citronellal + NAD+ + H2O <=> Citronellate + NADH + H+ (R08096, EC 1.2.1.-). Catalysed by citronellol/citronellal dehydrogenase: tsaC1_2.
- 5-Fluoromuconolactone <=> 2-Maleylacetate. 5-Fluoromuconolactone + H2O <=> 2-Maleylacetate + Hydrofluoric acid (R08120, EC 3.1.1.45). Catalysed by carboxymethylenebutenolidase: clcD.
- 4-Fluoromuconolactone <=> 2-Maleylacetate. 4-Fluoromuconolactone + H2O <=> 2-Maleylacetate + Hydrofluoric acid (R08121, EC 3.1.1.45). Catalysed by carboxymethylenebutenolidase: clcD.
- L-Fucose <=> L-Fucono-1,5-lactone. L-Fucose + NAD+ <=> L-Fucono-1,5-lactone + NADH + H+ (R08926, EC 1.1.1.122). Catalysed by D-threo-aldose 1-dehydrogenase: pld1_1 (IMCC3135_03275), fdh (IMCC3135_04530), pld1_2 (IMCC3135_09520), pld1_3 (IMCC3135_12580), pld1_4 (IMCC3135_19460).
- 2,3,5-Trichlorodienelactone <=> 2,3,5-Trichloromaleylacetate. 2,3,5-Trichlorodienelactone + H2O <=> 2,3,5-Trichloromaleylacetate (R09136, EC 3.1.1.45). Catalysed by carboxymethylenebutenolidase: clcD.
- 3-Chloro-2-methyldienelactone <=> 3-Chloro-2-methylmaleylacetate. 3-Chloro-2-methyldienelactone + H2O <=> 3-Chloro-2-methylmaleylacetate (R09220, EC 3.1.1.45). Catalysed by carboxymethylenebutenolidase: clcD.
- 2-Chloro-5-methyl-cis-dienelactone <=> 2-Chloro-5-methylmaleylacetate. 2-Chloro-5-methyl-cis-dienelactone + H2O <=> 2-Chloro-5-methylmaleylacetate (R09222, EC 3.1.1.45). Catalysed by carboxymethylenebutenolidase: clcD.
- D-erythro-3-Hydroxyaspartate <=> Glyoxylate + Glycine. D-erythro-3-Hydroxyaspartate <=> Glycine + Glyoxylate (R09718, EC 4.1.3.41). Catalysed by 3-hydroxy-D-aspartate aldolase: dhaa (IMCC3135_14580).
- 1D-chiro-Inositol <=> 1-Keto-D-chiro-inositol. 1D-chiro-Inositol + NAD+ <=> 1-Keto-D-chiro-inositol + NADH + H+ (R09951, EC 1.1.1.369). Catalysed by myo-inositol 2-dehydrogenase / D-chiro-inositol 1-dehydrogenase: idhA_1, idhA_2.
- 1-Keto-D-chiro-inositol <=> 2,4,6/3,5-Pentahydroxycyclohexanone (R09952, EC 5.3.99.11). Catalysed by 2-keto-myo-inositol isomerase: IMCC3135_21485.
- Links beta-Citronellol and (R)-(+)-Citronellal. beta-Citronellol + NAD+ <=> (R)-(+)-Citronellal + NADH + H+ (R10125, EC 1.1.1.-). Catalysed by citronellol/citronellal dehydrogenase: tsaC1_2.
- Links (-)-Citronellol and (S)-(-)-Citronellal. (-)-Citronellol + NAD+ <=> (S)-(-)-Citronellal + NADH + H+ (R10126, EC 1.1.1.-). Catalysed by citronellol/citronellal dehydrogenase: tsaC1_2.
- Oxamate <=> Ammonia + Oxalate. Oxamate + H2O <=> Oxalate + Ammonia (R11617, EC 3.5.1.126). Catalysed by oxamate amidohydrolase: ywrD_1 (IMCC3135_13465).
- D-erythro-3-Hydroxyaspartate <=> Iminoaspartate. D-erythro-3-Hydroxyaspartate <=> Iminoaspartate + H2O (R13464, EC 4.2.1.184). Catalysed by (3S)-3-hydroxy-D-aspartate dehydratase: psdht_1 (IMCC3135_14575).
- 3,24-Dioxocholest-4-en-26-oyl-CoA <=> 3-Oxochol-4-en-24-oyl-CoA. 3,24-Dioxocholest-4-en-26-oyl-CoA + CoA <=> 3-Oxochol-4-en-24-oyl-CoA + Propanoyl-CoA (R13467, EC 2.3.1.16). Catalysed by acetyl-CoA acyltransferase: fadA_1, fadA_3.
- 3,22-Dioxochol-4-en-24-oyl-CoA <=> 3-Oxopregnene-20-carboxyl-CoA. 3,22-Dioxochol-4-en-24-oyl-CoA + CoA <=> 3-Oxopregnene-20-carboxyl-CoA + Acetyl-CoA (R13471, EC 2.3.1.16). Catalysed by acetyl-CoA acyltransferase: fadA_1, fadA_3.
- 3-[(3aS,4S,5R,7aS)-5-Hydroxy-7a-methyl-1-oxooctahydro-1H-inden-4-yl]-3-oxopropanoyl-CoA <=> (3aS,4S,5R,7aS)-5-Hydroxy-7a-methyl-1-oxooctahydro-1H-indene-4-carboxyl-CoA + Acetyl-CoA. 3-[(3aS,4S,5R,7aS)-5-Hydroxy-7a-methyl-1-oxooctahydro-1H-inden-4-yl]-3-oxopropanoyl-CoA + CoA <=> (3aS,4S,5R,7aS)-5-Hydroxy-7a-methyl-1-oxooctahydro-1H-indene-4-carboxyl-CoA + Acetyl-CoA (R13479, EC 2.3.1.16). Catalysed by acetyl-CoA acyltransferase: fadA_1, fadA_3.
- 9-Carboxy-6-methyl-3,7-dioxononanoyl-CoA <=> 7-Carboxy-4-methyl-5-oxoheptanoyl-CoA. 9-Carboxy-6-methyl-3,7-dioxononanoyl-CoA + CoA <=> 7-Carboxy-4-methyl-5-oxoheptanoyl-CoA + Acetyl-CoA (R13483, EC 2.3.1.16). Catalysed by acetyl-CoA acyltransferase: fadA_1, fadA_3.
- 4-Nitrobenzoate <=> 4-Hydroxylaminobenzoate. 4-Nitrobenzoate + 2 NADPH + 2 H+ <=> 4-Hydroxylaminobenzoate + 2 NADP+ + H2O (R13557, EC 1.7.1.-). Catalysed by 4-nitrobenzoate reductase: nfnB_2 (IMCC3135_05495).

Other genes on the map:
- kduI1 (IMCC3135_20265): 4-deoxy-L-threo-5-hexosulose-uronate ketol-isomerase [K01815; EC 5.3.1.17]
- fucU_1 (IMCC3135_05900): L-fucose mutarotase [K02431; EC 5.1.3.29]
- fucU_2 (IMCC3135_14100): L-fucose mutarotase [K02431; EC 5.1.3.29]
- camB (IMCC3135_05680): Putidaredoxin [K04755]
- fdxE (IMCC3135_19410): Ferredoxin-6 [K04755]
- moxG (IMCC3135_09480): cytochrome c-L [K16255]
- IMCC3135_00390: hypothetical protein [K16259]
- kce_3 (IMCC3135_15615): 3-oxoadipate:acetyl-CoA acetyltransferase [K27848; EC 2.3.1.318]

Modules complete in this genome:
- Pentose phosphate pathway (Pentose phosphate cycle) (M00004)
- Pentose phosphate pathway, oxidative phase, glucose-6P => ribulose-5P (M00006)
- Pentose phosphate pathway, non-oxidative phase, fructose-6P => ribose-5P (M00007)
- Entner-Doudoroff pathway, glucose-6P => glyceraldehyde-3P + pyruvate (M00008)
- Assimilatory sulfate reduction, sulfate => H2S (M00176)
- Assimilatory nitrate reduction, nitrate => ammonia (M00531)
- Sulfur oxidation, SOX system, thiosulfate => sulfate (M00595)
- Phosphate acetyltransferase-acetate kinase pathway, acetyl-CoA => acetate (M00579)
- Ectoine degradation, ectoine => aspartate (M00919)
